Cardiolipin Biosynthesis CL(14:0/22:5(4Z,7Z,10Z,13Z,16Z)/16:1(9Z)/22:5(7Z,10Z,13Z,16Z,19Z)) (SMP0221088, PW222781)

Organism: Homo sapiens
Category: Metabolite Pathway / Metabolic

Description:
Cardiolipin (CL) is an important component of the inner mitochondrial membrane where it constitutes about 20% of the total lipid composition. It is essential for the optimal function of numerous enzymes that are involved in mitochondrial energy metabolism (Wikipedia). Cardiolipin biosynthesis occurs mainly in the mitochondria, but there also exists an alternative synthesis route for CDP-diacylglycerol that takes place in the endoplasmic reticulum. This second route may supplement this pathway. All membrane-localized enzymes are coloured dark green in the image. First, dihydroxyacetone phosphate (or glycerone phosphate) from glycolysis is used by the cytosolic enzyme glycerol-3-phosphate dehydrogenase [NAD(+)] to synthesize sn-glycerol 3-phosphate. Second, the mitochondrial outer membrane enzyme glycerol-3-phosphate acyltransferase esterifies an acyl-group to the sn-1 position of sn-glycerol 3-phosphate to form 1-acyl-sn-glycerol 3-phosphate (lysophosphatidic acid or LPA). Third, the enzyme 1-acyl-sn-glycerol-3-phosphate acyltransferase converts LPA into phosphatidic acid (PA or 1,2-diacyl-sn-glycerol 3-phosphate) by esterifying an acyl-group to the sn-2 position of the glycerol backbone. PA is then transferred to the inner mitochondrial membrane to continue cardiolipin synthesis. Fourth, magnesium-dependent phosphatidate cytidylyltransferase catalyzes the conversion of PA into CDP-diacylglycerol. Fifth, CDP-diacylglycerol--glycerol-3-phosphate 3-phosphatidyltransferase synthesizes phosphatidylglycerophosphate (PGP). Sixth, phosphatidylglycerophosphatase and protein-tyrosine phosphatase dephosphorylates PGP to form phosphatidylglycerol (PG). Last, cardiolipin synthase catalyzes the synthesis of cardiolipin by transferring a phosphatidyl group from a second CDP-diacylglycerol to PG. It requires a divalent metal cation cofactor.

Proteins:
Glycerol-3-phosphate dehydrogenase [NAD(+)], cytoplasmic (GPD1, P21695); 1-Acyl-sn-glycerol-3-phosphate acyltransferase epsilon (AGPAT5, Q9NUQ2); Phosphatidate cytidylyltransferase 2 (CDS2, O95674); CDP-diacylglycerol--glycerol-3-phosphate 3-phosphatidyltransferase, mitochondrial (PGS1, Q32NB8); Phosphatidylglycerophosphatase and protein-tyrosine phosphatase 1 (PTPMT1, Q8WUK0); Cardiolipin synthase (CRLS1, Q9UJA2); Glycerol-3-phosphate acyltransferase

Genes in the diagram:
GPAM

Metabolites:
CDP-DG(14:0/18:1(9Z)); Coenzyme A; Cytidine monophosphate; Cytidine triphosphate; Dihydroxyacetone phosphate; Glycerol 3-phosphate; Hydrogen Ion; LysoPA(14:0/0:0); NAD; NADH; Oleoyl-CoA; PA(14:0/18:1(9Z)); PG(16:0/16:0); PGP(14:0/18:1(9Z)); Phosphate; Pyrophosphate; Tetradecanoyl-CoA ; Water

Reactions among these elements:
1. Dihydroxyacetone phosphate + NADH => Glycerol 3-phosphate + NAD; enzyme: Glycerol-3-phosphate dehydrogenase [NAD(+)], cytoplasmic (GPD1)
2. CDP-DG(14:0/18:1(9Z)) + Glycerol 3-phosphate => PGP(14:0/18:1(9Z)) + Cytidine monophosphate; enzyme: CDP-diacylglycerol--glycerol-3-phosphate 3-phosphatidyltransferase, mitochondrial
3. Tetradecanoyl-CoA  + Glycerol 3-phosphate => Coenzyme A + LysoPA(14:0/0:0); enzyme: Glycerol-3-phosphate acyltransferase (GPAM), glycerol-3-phosphate acyltransferase
4. LysoPA(14:0/0:0) + Oleoyl-CoA => Coenzyme A + PA(14:0/18:1(9Z)); enzyme: 1-Acyl-sn-glycerol-3-phosphate acyltransferase epsilon

References:
PMID 16678169, PMID 21173190, PMID 22409430, PMID 18238778, PMID 16460752, PMID 24549054, PMID 7772607, PMID 14702039, PMID 17974005